One subsystem of Path2Models BMID000000141969, a genome-scale metabolic model of Neisseria meningitidis serogroup C (strain 053442): 25 reactions and 22 genes.
The model assigns no subsystems; reactions are grouped by the KEGG pathway of their KEGG reaction, so a group may be only a fragment of its pathway. Arrows are two-way because the pipeline did not curate directions.

- H(+) + hydrogen peroxide + Iminoaspartate <=> dioxygen + L-aspartate(1-) in the intracellular. L-aspartate:oxygen oxidoreductase (EC 1.4.3.16), encoded by NMCC_1751 or MetaCyc_GJ7Z_1748_MONOMER. KEGG R00481.
- H(+) + H(+) + Iminoaspartate + NADPH <=> L-aspartate(1-) + NADP(+) in the intracellular. L-aspartate:NADP+ oxidoreductase (deaminating) (EC 1.4.1.21), encoded by NMCC_1751. KEGG R07407.
- H(+) + H(+) + NADH(2-) + Iminoaspartate <=> L-aspartate(1-) + NAD(+) in the intracellular. L-aspartate:NAD+ oxidoreductase (deaminating) (EC 1.4.1.21), encoded by NMCC_1751. KEGG R07410.
- H(+) + diphosphate(3-) + AMP + NAD(+) <=> NH4(+) + ATP + deamido-NAD(2-) in the intracellular. deamido-NAD+:ammonia ligase (AMP-forming) (EC 6.3.1.5, 6.3.5.1), encoded by NMCC_1275 or MetaCyc_GJ7Z_1273_MONOMER. KEGG R00189.
- H(+) + nicotinate beta-D-ribonucleotide + ATP <=> diphosphate(3-) + deamido-NAD(2-) in the intracellular. ATP:nicotinamide-nucleotide adenylyltransferase (EC 2.7.7.1, 2.7.7.18), encoded by NMCC_0175 or MetaCyc_GJ7Z_174_MONOMER. KEGG R03005.
- H2O + ATP + deamido-NAD(2-) + L-glutamine zwitterion <=> H(+) + diphosphate(3-) + AMP + NAD(+) + L-glutamate in the intracellular. Deamido-NAD+:L-glutamine amido-ligase (AMP-forming) (EC 6.3.1.5, 6.3.5.1), encoded by NMCC_1275. KEGG R00257.
- H(+) + ATP + beta-nicotinamide D-ribonucleotide <=> diphosphate(3-) + NAD(+) in the intracellular. ATP:nicotinamide-nucleotide adenylyltransferase (EC 2.7.7.1, 2.7.7.18), encoded by NMCC_0175. KEGG R00137.
- H(+) + NADP(+) + ADP <=> ATP + NAD(+) in the intracellular. ATP:NAD+ 2'-phosphotransferase (EC 2.7.1.23), encoded by NMCC_0771 or NMCC_0921 or NMCC_0923 or MetaCyc_GJ7Z_769_MONOMER. KEGG R00104.
- NADPH + NAD(+) <=> NADH(2-) + NADP(+) in the intracellular. NADPH:NAD+ oxidoreductase (EC 1.6.1.1, 1.6.1.2), encoded by NMCC_0921 or NMCC_0923 or NMCC_0771 or MetaCyc_GJ7Z_919_MONOMER or MetaCyc_GJ7Z_921_MONOMER. KEGG R00112.
- 2 H(+) + 2 NADH(2-) + dioxygen + 4-(6-hydroxypyridin-3-yl)-4-oxobutanoate <=> 4-oxobutanoate + H2O + 2 NAD(+) + pyridine-2,5-diol in the intracellular. 6-hydroxy-3-succinoylpyridine hydrolase (EC 1.14.13.163, 3.7.1.-), no gene assigned. KEGG R09472.
- H(+) + N-formylmaleamate <=> dioxygen + pyridine-2,5-diol in the intracellular. 2,5-dihydroxypyridine:oxygen 5,6-oxidoreductase (EC 1.13.11.9), no gene assigned. KEGG R09125.
- H2O + NADP(+) <=> NAD(+) + phosphate in the intracellular. NADP+ 2'-phosphohydrolase (EC 3.1.3.-), no gene assigned. KEGG R00118.
- H2O + NAD(+) <=> H(+) + nicotinamide + ADP-D-ribose in the intracellular. NAD nucleosidase, mitochondrial (EC 3.2.2.5, 3.2.2.6, 3.5.1.-), no gene assigned. KEGG R00102.
- H2O + nicotinamide <=> NH4(+) + nicotinate in the intracellular. Nicotinamide amidohydrolase (EC 3.5.1.19), encoded by NMCC_2116 or MetaCyc_GJ7Z_2118_MONOMER. KEGG R01268.
- H(+) + nicotinate + 5-phosphoribosyl diphosphate <=> diphosphate(3-) + nicotinate beta-D-ribonucleotide in the intracellular. Nicotinate D-ribonucleotide:diphosphate phosphoribosyltransferase (EC 2.4.2.11), encoded by NMCC_1410 or MetaCyc_GJ7Z_1408_MONOMER. KEGG R01724.
- 2 H(+) + 5-phosphoribosyl diphosphate + quinolinate(2-) <=> diphosphate(3-) + CO(2) + nicotinate beta-D-ribonucleotide in the intracellular. Nicotinate-nucleotide:pyrophosphate phosphoribosyltransferase (carboxylating) (EC 2.4.2.19), encoded by NMCC_1748 or MetaCyc_GJ7Z_1745_MONOMER. KEGG R03348.
- nicotinate beta-D-ribonucleotide + H2O <=> beta-D-ribosylnicotinate + phosphate in the intracellular. Nicotinate D-ribonucleotide phosphohydrolase (EC 3.1.3.5), encoded by NMCC_1395. KEGG R03346.
- H2O + beta-nicotinamide D-ribonucleotide <=> NH4(+) + nicotinate beta-D-ribonucleotide in the intracellular. Nicotinamide-D-ribonucleotide amidohydrolase (EC 3.5.1.42), encoded by MetaCyc_GJ7Z_44_MONOMER. KEGG R02322.
- H2O + maleamate <=> maleate(2-) + NH4(+) in the intracellular. maleamate amidohydrolase (EC 3.5.1.107), no gene assigned. KEGG R03540.
- fumarate(2-) <=> maleate(2-) in the intracellular. Maleate cis-trans-isomerase (EC 5.2.1.1), no gene assigned. KEGG R01087.
- H2O + beta-nicotinamide D-ribonucleotide <=> H(+) + nicotinamide + D-ribose 5-phosphate in the intracellular. Nicotinamide D-ribonucleotide phosphoribohydrolase (EC 3.2.2.14), no gene assigned. KEGG R01270.
- H2O + NAD(+) <=> 2 H(+) + AMP + beta-nicotinamide D-ribonucleotide in the intracellular. NAD+ phosphohydrolase (EC 3.6.1.22, 3.6.1.9, 6.5.1.2), no gene assigned. KEGG R00103.
- H2O + beta-nicotinamide D-ribonucleotide <=> beta-nicotinamide D-riboside + phosphate in the intracellular. Nicotinamide ribonucleotide phosphohydrolase (EC 3.1.3.5), encoded by NMCC_1395. KEGG R02323.
- Iminoaspartate + glycerone phosphate <=> 2 H2O + quinolinate(2-) + phosphate in the intracellular. glycerone phosphate:iminosuccinate alkyltransferase (cyclizing) (EC 2.5.1.72), encoded by NMCC_1750 or MetaCyc_GJ7Z_1747_MONOMER. KEGG R04292.
- H2O + N-formylmaleamate <=> H(+) + formate + maleamate in the intracellular. N-formylmaleamic acid amidohydrolase (EC 3.5.1.106), no gene assigned. KEGG R09126.

Subsystem: Nicotinate and nicotinamide metabolism